A KEGG organism pathway
Organism: Nyctereutes procyonoides (raccoon dog) (Eukaryotes > Animals > Mammals > Carnivora) (part 13 of 14)
Projected from a reference pathway through KEGG orthologs, so not all of it need apply to this organism.

## Further reactions
- Protein lysine <=> Protein N6-methyl-L-lysine. Protein lysine + S-Adenosyl-L-methionine <=> Protein N6-methyl-L-lysine + S-Adenosyl-L-homocysteine (R03875, EC 2.1.1.354, 2.1.1.355, 2.1.1.356, 2.1.1.357, 2.1.1.359, 2.1.1.360, 2.1.1.361, 2.1.1.364, 2.1.1.367, 2.1.1.370, 2.1.1.371, 2.1.1.60). Catalysed by [histone H3]-lysine9 N-methyltransferase (ecotropic virus integration site 1 protein): MECOM (129498810); [histone H3]-lysine4 N-trimethyltransferase ASH1L: ASH1L (129508576); [histone H3]-lysine4 N-trimethyltransferase MLL1: KMT2A (129496993); [histone H3]-lysine4 N-trimethyltransferase MLL2: KMT2D (129517321); [histone H3]-lysine4 N-trimethyltransferase MLL3: KMT2C (129515919); [histone H3]-lysine4 N-trimethyltransferase MLL5: KMT2E (129494321); [histone H3]-lysine9 N-trimethyltransferase SUV39H: SUV39H2 (129514028), SUV39H1 (129517744); [histone H3]-lysine9 N-trimethyltransferase EHMT: EHMT1 (129508857), EHMT2 (129512457); [histone H3]-lysine4 N-trimethyltransferase SETD1: SETD1B (129507853), SETD1A (129520097); [histone H3]-lysine36 N-trimethyltransferase: SETD2 (129521732); [histone H3]-lysine36 N-dimethyltransferase NSD2: NSD2 (129510145); [histone H3]-lysine4 N-dimethyltransferase / [histone H3]-lysine27 N-dimethyltransferase: NSD3 (129515681); [histone H3]-lysine4/36 N-trimethyltransferase SMYD: SMYD2 (129505921), SMYD3 (129508739), SMYD1 (129510742); [histone H3]-lysine79 N-trimethyltransferase: DOT1L (129521545); [histone H4]-lysine20 N-methyltransferase SETD8: KMT5A (129507931); [histone H3]-lysine27 N-trimethyltransferase EZH2: EZH2 (129515846); [histone H3]-lysine4 N-methyltransferase: SETD7 (129504360); [histone H3]-lysine9 N-trimethyltransferase PRDM2: PRDM2 (129513728); [histone H3]-lysine36 N-dimethyltransferase SETMAR: 129521467; [histone H3]-lysine4 N-trimethyltransferase MLL4: KMT2B (129499888); [histone H3]-lysine36 N-dimethyltransferase NSD1: NSD1 (129509800); [histone H3]-lysine27 N-trimethyltransferase EZH1: EZH1 (129508144); [histone H3]-lysine9 N-trimethyltransferase SETDB2: SETDB2 (129516389); calmodulin-lysine N-methyltransferase: CAMKMT (129511692); [histone H4]-lysine20 N-methyltransferase PRDM6: PRDM6 (129494975); [histone H3]-lysine9 N-methyltransferase: PRDM16 (129497713).
- Protein N6-methyl-L-lysine <=> Protein N6,N6-dimethyl-L-lysine. S-Adenosyl-L-methionine + Protein N6-methyl-L-lysine <=> S-Adenosyl-L-homocysteine + Protein N6,N6-dimethyl-L-lysine (R04866, EC 2.1.1.354, 2.1.1.355, 2.1.1.356, 2.1.1.357, 2.1.1.359, 2.1.1.360, 2.1.1.362, 2.1.1.370, 2.1.1.371, 2.1.1.60). Catalysed by [histone H3]-lysine4 N-trimethyltransferase ASH1L: ASH1L; [histone H3]-lysine4 N-trimethyltransferase MLL1: KMT2A; [histone H3]-lysine4 N-trimethyltransferase MLL2: KMT2D; [histone H3]-lysine4 N-trimethyltransferase MLL3: KMT2C; [histone H3]-lysine4 N-trimethyltransferase MLL5: KMT2E; [histone H3]-lysine9 N-trimethyltransferase SUV39H: SUV39H2, SUV39H1; [histone H3]-lysine9 N-trimethyltransferase EHMT: EHMT1, EHMT2; [histone H3]-lysine4 N-trimethyltransferase SETD1: SETD1B, SETD1A; [histone H3]-lysine36 N-trimethyltransferase: SETD2; [histone H3]-lysine36 N-dimethyltransferase NSD2: NSD2; [histone H3]-lysine4 N-dimethyltransferase / [histone H3]-lysine27 N-dimethyltransferase: NSD3; [histone H3]-lysine4/36 N-trimethyltransferase SMYD: SMYD2, SMYD3, SMYD1; [histone H3]-lysine79 N-trimethyltransferase: DOT1L; [histone H4]-N-methyl-L-lysine20 N-methyltransferase: KMT5B (129499487), KMT5C (129500725); [histone H3]-lysine27 N-trimethyltransferase EZH2: EZH2; [histone H3]-lysine9 N-trimethyltransferase PRDM2: PRDM2; [histone H3]-lysine36 N-dimethyltransferase SETMAR: 129521467; [histone H3]-lysine4 N-trimethyltransferase MLL4: KMT2B; [histone H3]-lysine36 N-dimethyltransferase NSD1: NSD1; [histone H3]-lysine27 N-trimethyltransferase EZH1: EZH1; [histone H3]-lysine9 N-trimethyltransferase SETDB2: SETDB2; calmodulin-lysine N-methyltransferase: CAMKMT.
- Protein N6,N6-dimethyl-L-lysine <=> Protein N6,N6,N6-trimethyl-L-lysine. S-Adenosyl-L-methionine + Protein N6,N6-dimethyl-L-lysine <=> S-Adenosyl-L-homocysteine + Protein N6,N6,N6-trimethyl-L-lysine (R04867, EC 2.1.1.354, 2.1.1.355, 2.1.1.356, 2.1.1.359, 2.1.1.360, 2.1.1.366, 2.1.1.60). Catalysed by [histone H3]-lysine4 N-trimethyltransferase ASH1L: ASH1L; [histone H3]-lysine4 N-trimethyltransferase MLL1: KMT2A; [histone H3]-lysine4 N-trimethyltransferase MLL2: KMT2D; [histone H3]-lysine4 N-trimethyltransferase MLL3: KMT2C; [histone H3]-lysine4 N-trimethyltransferase MLL5: KMT2E; [histone H3]-lysine9 N-trimethyltransferase SUV39H: SUV39H2, SUV39H1; [histone H3]-lysine9 N-trimethyltransferase EHMT: EHMT1, EHMT2; [histone H3]-N6,N6-dimethyl-lysine9 N-methyltransferase: SETDB1 (129501338); [histone H3]-lysine4 N-trimethyltransferase SETD1: SETD1B, SETD1A; [histone H3]-lysine36 N-trimethyltransferase: SETD2; [histone H3]-lysine36 N-dimethyltransferase NSD2: NSD2; [histone H3]-lysine4 N-dimethyltransferase / [histone H3]-lysine27 N-dimethyltransferase: NSD3; [histone H3]-lysine4/36 N-trimethyltransferase SMYD: SMYD2, SMYD3, SMYD1; [histone H3]-lysine79 N-trimethyltransferase: DOT1L; [histone H3]-lysine27 N-trimethyltransferase EZH2: EZH2; [histone H3]-lysine9 N-trimethyltransferase PRDM2: PRDM2; [histone H3]-lysine4 N-trimethyltransferase MLL4: KMT2B; [histone H3]-lysine36 N-dimethyltransferase NSD1: NSD1; [histone H3]-lysine27 N-trimethyltransferase EZH1: EZH1; [histone H3]-lysine9 N-trimethyltransferase SETDB2: SETDB2; calmodulin-lysine N-methyltransferase: CAMKMT.
- Glutaminyl-tRNA <=> L-Glutamyl-tRNA(Gln). Glutaminyl-tRNA + L-Glutamate + Orthophosphate + ADP <=> L-Glutamyl-tRNA(Gln) + L-Glutamine + ATP + H2O (R03905, EC 6.3.5.7). Catalysed by aspartyl-tRNA(Asn)/glutamyl-tRNA(Gln) amidotransferase subunit A: QRSL1 (129512353); aspartyl-tRNA(Asn)/glutamyl-tRNA(Gln) amidotransferase subunit B: GATB (129516784); aspartyl-tRNA(Asn)/glutamyl-tRNA(Gln) amidotransferase subunit C: GATC (129507765).
- 3-Hydroxyisovaleryl-CoA <=> 3-Methylcrotonyl-CoA. 3-Hydroxyisovaleryl-CoA <=> 3-Methylcrotonyl-CoA + H2O (R04137, EC 4.2.1.17). Catalysed by enoyl-CoA hydratase: ECHS1; enoyl-CoA hydratase / 3-hydroxyacyl-CoA dehydrogenase / 3,2-trans-enoyl-CoA isomerase: EHHADH; enoyl-CoA hydratase / long-chain 3-hydroxyacyl-CoA dehydrogenase: HADHA.
- 2-Acyl-1-alkyl-sn-glycero-3-phosphate <=> 1-Alkyl-2-acylglycerol. 2-Acyl-1-alkyl-sn-glycero-3-phosphate + H2O <=> 1-Alkyl-2-acylglycerol + Orthophosphate (R04162, EC 3.1.3.4). Catalysed by phospholipid phosphatase: PLPP3, PLPP1, PLPP2.
- Globoside <=> alpha-D-Galactosyl-(1->4)-beta-D-galactosyl-(1->4)-beta-D-glucosyl-(1<->1)-ceramide. alpha-D-Galactosyl-(1->4)-beta-D-galactosyl-(1->4)-beta-D-glucosyl-(1<->1)-ceramide + N-Acetyl-D-galactosamine <=> Globoside + H2O (R04184, EC 3.2.1.52). Catalysed by hexosaminidase: HEXA, HEXB.
- alpha-D-Galactosyl-(1->4)-beta-D-galactosyl-(1->4)-beta-D-glucosyl-(1<->1)-ceramide <=> Lactosylceramide. alpha-D-Galactosyl-(1->4)-beta-D-galactosyl-(1->4)-beta-D-glucosyl-(1<->1)-ceramide + H2O <=> D-Galactose + Lactosylceramide (R03618, EC 3.2.1.22). Catalysed by alpha-galactosidase: GLA.
- (2S,3S)-3-Hydroxy-2-methylbutanoyl-CoA <=> 2-Methylacetoacetyl-CoA. (2S,3S)-3-Hydroxy-2-methylbutanoyl-CoA + NAD+ <=> 2-Methylacetoacetyl-CoA + NADH + H+ (R04203, EC 1.1.1.178, 1.1.1.35). Catalysed by 3-hydroxyacyl-CoA dehydrogenase: HADH; enoyl-CoA hydratase / 3-hydroxyacyl-CoA dehydrogenase / 3,2-trans-enoyl-CoA isomerase: EHHADH; 3-hydroxyacyl-CoA dehydrogenase / 3-hydroxy-2-methylbutyryl-CoA dehydrogenase: HSD17B10 (129518320).
- (2S,3S)-3-Hydroxy-2-methylbutanoyl-CoA <=> 2-Methylbut-2-enoyl-CoA. (2S,3S)-3-Hydroxy-2-methylbutanoyl-CoA <=> 2-Methylbut-2-enoyl-CoA + H2O (R04204, EC 4.2.1.17). Catalysed by enoyl-CoA hydratase: ECHS1; enoyl-CoA hydratase / 3-hydroxyacyl-CoA dehydrogenase / 3,2-trans-enoyl-CoA isomerase: EHHADH; enoyl-CoA hydratase / long-chain 3-hydroxyacyl-CoA dehydrogenase: HADHA.
- 2-Methylbut-2-enoyl-CoA <=> (S)-2-Methylbutanoyl-CoA. (S)-2-Methylbutanoyl-CoA + Acceptor <=> 2-Methylbut-2-enoyl-CoA + Reduced acceptor (R03172, EC 1.3.8.1, 1.3.8.5, 1.3.8.7). Catalysed by butyryl-CoA dehydrogenase: ACADS; acyl-CoA dehydrogenase: ACADM; short-chain 2-methylacyl-CoA dehydrogenase: ACADSB.
- 2-Aminoethylphosphonate <=> CMP-2-aminoethylphosphonate. CTP + 2-Aminoethylphosphonate <=> Diphosphate + CMP-2-aminoethylphosphonate (R04247, EC 2.7.7.14). Catalysed by ethanolamine-phosphate cytidylyltransferase: PCYT2.
- CMP-2-aminoethylphosphonate <=> Diacylglyceryl-2-aminoethylphosphonate. CMP-2-aminoethylphosphonate + 1,2-Diacyl-sn-glycerol <=> CMP + Diacylglyceryl-2-aminoethylphosphonate (R04920, EC 2.7.8.1). Catalysed by ethanolaminephosphotransferase: SELENOI; choline/ethanolamine phosphotransferase: CEPT1.
- trans-3-Hydroxy-L-proline <=> 1-Pyrroline-2-carboxylate. trans-3-Hydroxy-L-proline <=> 1-Pyrroline-2-carboxylate + H2O (R04374, EC 4.2.1.77). Catalysed by trans-L-3-hydroxyproline dehydratase: L3HYPDH (129495916).
- 1-(1-Alkenyl)-sn-glycero-3-phosphoethanolamine <=> O-1-Alk-1-enyl-2-acyl-sn-glycero-3-phosphoethanolamine. Acyl-CoA + 1-(1-Alkenyl)-sn-glycero-3-phosphoethanolamine <=> CoA + O-1-Alk-1-enyl-2-acyl-sn-glycero-3-phosphoethanolamine (R04413, EC 2.3.1.121). Catalysed by lysophospholipid acyltransferase: LPCAT4.
- O-1-Alk-1-enyl-2-acyl-sn-glycero-3-phosphoethanolamine <=> 1-Alkyl-2-acylglycerophosphoethanolamine. 1-Alkyl-2-acylglycerophosphoethanolamine + 2 Ferrocytochrome b5 + Oxygen + 2 H+ <=> O-1-Alk-1-enyl-2-acyl-sn-glycero-3-phosphoethanolamine + 2 Ferricytochrome b5 + 2 H2O (R04571, EC 1.14.19.77). Catalysed by plasmanylethanolamine desaturase: PEDS1 (129521458).
- O-1-Alk-1-enyl-2-acyl-sn-glycero-3-phosphoethanolamine <=> 1-Alkenyl-2-acylglycerol. O-1-Alk-1-enyl-2-acyl-sn-glycero-3-phosphoethanolamine + CMP <=> 1-Alkenyl-2-acylglycerol + CDP-ethanolamine (R07384, EC 2.7.8.1). Catalysed by ethanolaminephosphotransferase: SELENOI; choline/ethanolamine phosphotransferase: CEPT1.
- O-1-Alk-1-enyl-2-acyl-sn-glycero-3-phosphoethanolamine <=> 2-Acyl-1-(1-alkenyl)-sn-glycero-3-phosphate. O-1-Alk-1-enyl-2-acyl-sn-glycero-3-phosphoethanolamine + H2O <=> 2-Acyl-1-(1-alkenyl)-sn-glycero-3-phosphate + Ethanolamine (R07385, EC 3.1.4.4). Catalysed by phospholipase D1/2: PLD2, PLD1; phospholipase D3/4: PLD4, PLD3.
- Phosphatidylinositol-3,4,5-trisphosphate <=> 1-Phosphatidyl-D-myo-inositol 4,5-bisphosphate. Phosphatidylinositol-3,4,5-trisphosphate + H2O <=> 1-Phosphatidyl-D-myo-inositol 4,5-bisphosphate + Orthophosphate (R04513, EC 3.1.3.67). Catalysed by phosphatidylinositol-3,4,5-trisphosphate 3-phosphatase and dual-specificity protein phosphatase PTEN: PTEN.
- Phosphatidylinositol-3,4,5-trisphosphate <=> 1-Phosphatidyl-D-myo-inositol 4,5-bisphosphate. ATP + 1-Phosphatidyl-D-myo-inositol 4,5-bisphosphate <=> ADP + Phosphatidylinositol-3,4,5-trisphosphate (R04545, EC 2.7.1.153). Catalysed by phosphatidylinositol-4,5-bisphosphate 3-kinase catalytic subunit alpha/beta/delta: PIK3CD (129496789), PIK3CA (129498637), PIK3CB (129507069); phosphatidylinositol-4,5-bisphosphate 3-kinase catalytic subunit gamma: PIK3CG (129494039).
- D-Galactosyl-N-acetyl-D-galactosaminyl-(N-acetylneuraminyl)-D-galactosyl-D-glucosylceramide <=> N-Acetyl-D-galactosaminyl-(N-acetylneuraminyl)-D-galactosyl-D-glucosylceramide. D-Galactosyl-N-acetyl-D-galactosaminyl-(N-acetylneuraminyl)-D-galactosyl-D-glucosylceramide + H2O <=> N-Acetyl-D-galactosaminyl-(N-acetylneuraminyl)-D-galactosyl-D-glucosylceramide + D-Galactose (R04633, EC 3.2.1.23). Catalysed by beta-galactosidase: GLB1.
- N-Acetyl-D-galactosaminyl-(N-acetylneuraminyl)-D-galactosyl-D-glucosylceramide <=> GM3. N-Acetyl-D-galactosaminyl-(N-acetylneuraminyl)-D-galactosyl-D-glucosylceramide + H2O <=> GM3 + N-Acetyl-D-galactosamine (R04586, EC 3.2.1.52). Catalysed by hexosaminidase: HEXA, HEXB.
- GM3 <=> Lactosylceramide. Lactosylceramide + N-Acetylneuraminate <=> GM3 + H2O (R03491, EC 3.2.1.18). Catalysed by sialidase-1: NEU1; sialidase-2/3/4: NEU4, NEU2, NEU3.
- 17alpha,21-Dihydroxy-5beta-pregnane-3,11,20-trione <=> Cortisone. 17alpha,21-Dihydroxy-5beta-pregnane-3,11,20-trione + NADP+ <=> Cortisone + NADPH + H+ (R02893, EC 1.3.1.3). Catalysed by 3-oxo-5-beta-steroid 4-dehydrogenase: AKR1D1.
- Dihydrocortisol <=> Cortisol. Dihydrocortisol + NADP+ <=> Cortisol + NADPH + H+ (R02841, EC 1.3.1.3). Catalysed by 3-oxo-5-beta-steroid 4-dehydrogenase: AKR1D1.
- 21-Deoxycortisol <=> 11beta-Hydroxyprogesterone. 21-Deoxycortisol + [Oxidized NADPH---hemoprotein reductase] + H2O <=> 11beta-Hydroxyprogesterone + [Reduced NADPH---hemoprotein reductase] + Oxygen (R04852, EC 1.14.14.19). Catalysed by steroid 17alpha-monooxygenase / 17alpha-hydroxyprogesterone deacetylase: 129493641.
- 5-Hydroxyindoleacetaldehyde <=> 5-Hydroxyindoleacetate. 5-Hydroxyindoleacetaldehyde + NAD+ + H2O <=> 5-Hydroxyindoleacetate + H+ + NADH (R04903, EC 1.2.1.3). Catalysed by aldehyde dehydrogenase (NAD+): ALDH1B1, ALDH3A2, ALDH16A1, ALDH2; aldehyde dehydrogenase family 9 member A1: ALDH9A1; aldehyde dehydrogenase family 7 member A1: ALDH7A1.
- 5-Hydroxyindoleacetaldehyde <=> 5-Hydroxyindoleacetate. 5-Hydroxyindoleacetaldehyde + Oxygen + H2O <=> 5-Hydroxyindoleacetate + Hydrogen peroxide (R04904, EC 1.2.3.1). Catalysed by aldehyde oxidase: 129522687, 129522704, 129522777.
- 5-Hydroxykynurenamine <=> 4,6-Dihydroxyquinoline. 5-Hydroxykynurenamine + H2O + Oxygen <=> 4,6-Dihydroxyquinoline + Ammonia + Hydrogen peroxide + H2O (R04908, EC 1.4.3.4). Catalysed by monoamine oxidase: MAOB, MAOA.
- 5-Hydroxykynurenamine <=> 5-Hydroxykynurenine. 5-Hydroxykynurenamine + CO2 <=> 5-Hydroxykynurenine (R04909, EC 4.1.1.28). Catalysed by aromatic-L-amino-acid/L-tryptophan decarboxylase: DDC.
- Se-Methyl-L-selenocysteine <=> Methaneselenol. Se-Methyl-L-selenocysteine + H2O <=> Pyruvate + Ammonia + Methaneselenol (R09366, EC 4.4.1.1, 4.4.1.13). Catalysed by kynurenine---oxoglutarate transaminase / cysteine-S-conjugate beta-lyase / glutamine---phenylpyruvate transaminase: KYAT1, KYAT3; cystathionine gamma-lyase: CTH.
- L-Selenocystathionine <=> Selenohomocysteine. L-Selenocystathionine + H2O <=> Selenohomocysteine + Ammonia + Pyruvate (R04941, EC 4.4.1.13). Catalysed by kynurenine---oxoglutarate transaminase / cysteine-S-conjugate beta-lyase / glutamine---phenylpyruvate transaminase: KYAT1, KYAT3.
- Selenohomocysteine <=> L-Selenomethionine. Selenohomocysteine + 5-Methyltetrahydropteroyltri-L-glutamate <=> L-Selenomethionine + Tetrahydropteroyltri-L-glutamate (R09365, EC 2.1.1.13). Catalysed by 5-methyltetrahydrofolate--homocysteine methyltransferase: MTR.
- L-Selenomethionine <=> Methaneselenol. L-Selenomethionine + H2O <=> Methaneselenol + Ammonia + 2-Oxobutanoate (R04770, EC 4.4.1.1). Catalysed by cystathionine gamma-lyase: CTH.
- L-Selenomethionine <=> Selenomethionyl-tRNA(Met). ATP + L-Selenomethionine + tRNA(Met) <=> AMP + Diphosphate + Selenomethionyl-tRNA(Met) (R04773, EC 6.1.1.10). Catalysed by methionyl-tRNA synthetase: MARS1 (129511472), MARS2 (129522938).
- D-Urobilinogen <=> Bilirubin beta-diglucuronide. Bilirubin beta-diglucuronide + 2 H2O + 3 Reduced acceptor <=> D-Urobilinogen + 2 D-Glucuronate + 3 Acceptor (R04979, EC 3.2.1.31). Catalysed by beta-glucuronidase: GUSB.
- GA1 <=> GA2. GA1 + H2O <=> GA2 + D-Galactose (R05112, EC 3.2.1.23). Catalysed by beta-galactosidase: GLB1.
- GA2 <=> Lactosylceramide. GA2 + H2O <=> Lactosylceramide + N-Acetyl-D-galactosamine (R03492, EC 3.2.1.52). Catalysed by hexosaminidase: HEXA, HEXB.
- trans-3-Chloroacrylic acid <=> trans-3-Chloroallyl aldehyde. trans-3-Chloroallyl aldehyde + H2O <=> trans-3-Chloroacrylic acid + 2 H+ (R05237, EC 1.2.1.3). Catalysed by aldehyde dehydrogenase (NAD+): ALDH1B1, ALDH3A2, ALDH16A1, ALDH2.
- trans-3-Chloroallyl aldehyde <=> trans-3-Chloro-2-propene-1-ol. trans-3-Chloro-2-propene-1-ol + NAD+ <=> trans-3-Chloroallyl aldehyde + NADH + H+ (R05233, EC 1.1.1.1). Catalysed by S-(hydroxymethyl)glutathione dehydrogenase / alcohol dehydrogenase: 129501406, 129501965, 129507961.
- cis-3-Chloroacrylic acid <=> cis-3-Chloroallyl aldehyde. cis-3-Chloroallyl aldehyde + H2O <=> cis-3-Chloroacrylic acid + 2 H+ (R05238, EC 1.2.1.3). Catalysed by aldehyde dehydrogenase (NAD+): ALDH1B1, ALDH3A2, ALDH16A1, ALDH2.
- cis-3-Chloroallyl aldehyde <=> cis-3-Chloro-2-propene-1-ol. cis-3-Chloro-2-propene-1-ol + NAD+ <=> cis-3-Chloroallyl aldehyde + NADH + H+ (R05234, EC 1.1.1.1). Catalysed by S-(hydroxymethyl)glutathione dehydrogenase / alcohol dehydrogenase: 129501406, 129501965, 129507961.
- Chloroacetic acid <=> Chloroacetaldehyde. Chloroacetaldehyde + NAD+ + H2O <=> Chloroacetic acid + NADH + H+ (R05286, EC 1.2.1.3). Catalysed by aldehyde dehydrogenase (NAD+): ALDH1B1, ALDH3A2, ALDH16A1, ALDH2.
- cis-2-Chloro-4-carboxymethylenebut-2-en-1,4-olide <=> 2-Chloromaleylacetate. cis-2-Chloro-4-carboxymethylenebut-2-en-1,4-olide + H2O <=> 2-Chloromaleylacetate (R05511, EC 3.1.1.45). Catalysed by carboxymethylenebutenolidase: CMBL.
- Reduced riboflavin <=> Riboflavin. Reduced riboflavin + NADP+ <=> Riboflavin + NADPH + H+ (R05707, EC 1.5.1.30). Catalysed by biliverdin reductase / flavin reductase: BLVRB.
- 1-Phosphatidyl-1D-myo-inositol 3,5-bisphosphate <=> 1-Phosphatidyl-1D-myo-inositol 3-phosphate. ATP + 1-Phosphatidyl-1D-myo-inositol 3-phosphate <=> ADP + 1-Phosphatidyl-1D-myo-inositol 3,5-bisphosphate (R05802, EC 2.7.1.150). Catalysed by 1-phosphatidylinositol-3-phosphate 5-kinase: PIKFYVE (129522824).
- Sialyl-Tn antigen <=> Tn antigen. CMP-N-acetylneuraminate + Tn antigen <=> CMP + Sialyl-Tn antigen (R05911, EC 2.4.3.3). Catalysed by alpha-N-acetylgalactosaminide alpha-2,6-sialyltransferase (sialyltransferase 7A): ST6GALNAC1.
- GT1aalpha <=> GD1a. CMP-N-acetylneuraminate + GD1a <=> CMP + GT1aalpha (R05945). Catalysed by N-acetylgalactosaminide alpha-2,6-sialyltransferase (sialyltransferase 7F): ST6GALNAC6 (129508416).
- GQ1balpha <=> GT1b. CMP-N-acetylneuraminate + GT1b <=> CMP + GQ1balpha (R05951). Catalysed by N-acetylgalactosaminide alpha-2,6-sialyltransferase (sialyltransferase 7F): ST6GALNAC6.
- GD1a <=> GM1b. CMP-N-acetylneuraminate + GM1b <=> CMP + GD1a (R05959, EC 2.4.3.7). Catalysed by N-acetylgalactosaminide alpha-2,6-sialyltransferase (sialyltransferase 7C): ST6GALNAC3; N-acetylgalactosaminide alpha-2,6-sialyltransferase (sialyltransferase 7D): ST6GALNAC4; N-acetylgalactosaminide alpha-2,6-sialyltransferase (sialyltransferase 7E): ST6GALNAC5 (129519922); N-acetylgalactosaminide alpha-2,6-sialyltransferase (sialyltransferase 7F): ST6GALNAC6.
- Forssman antigen <=> Globoside. UDP-N-acetyl-D-galactosamine + Globoside <=> UDP + Forssman antigen (R05965, EC 2.4.1.88). Catalysed by globoside alpha-N-acetylgalactosaminyltransferase: GBGT1.
- Forssman antigen <=> Globoside. H2O + Forssman antigen <=> N-Acetyl-D-galactosamine + Globoside (R05966, EC 3.2.1.49). Catalysed by alpha-N-acetylgalactosaminidase: NAGA (129512102).
- Globo-H <=> Galactosylgloboside. GDP-L-fucose + Galactosylgloboside <=> GDP + Globo-H (R05968, EC 2.4.1.69). Catalysed by galactoside 2-L-fucosyltransferase 1/2: FUT2, FUT1, 129500309.
- Sialyl-3-paragloboside <=> IV3NeuAc,III3Fuc-nLc4Cer. GDP-L-fucose + Sialyl-3-paragloboside <=> GDP + IV3NeuAc,III3Fuc-nLc4Cer (R06075, EC 2.4.1.-). Catalysed by galactoside alpha-1,3-fucosyltransferase 4: FUT4; galactoside alpha-1,3-fucosyltransferase 7: FUT7 (129513271).
- Type IA glycolipid <=> IV2Fuc-Lc4Cer. UDP-N-acetyl-D-galactosamine + IV2Fuc-Lc4Cer <=> UDP + Type IA glycolipid (R06167, EC 2.4.1.40). Catalysed by histo-blood group ABO system transferase: 129500148, 129523345.
- L-Allothreonine <=> Glycine. L-Allothreonine <=> Glycine + Acetaldehyde (R06171, EC 4.1.2.48). Catalysed by threonine aldolase: 129503220.
- Type II A antigen <=> IV2Fuc-nLc4Cer. UDP-N-acetyl-D-galactosamine + IV2Fuc-nLc4Cer <=> UDP + Type II A antigen (R06187, EC 2.4.1.40). Catalysed by histo-blood group ABO system transferase: 129500148, 129523345.
- Gal-TypeIIA glycolipid <=> Type IIIH glycolipid. GDP-L-fucose + Gal-TypeIIA glycolipid <=> GDP + Type IIIH glycolipid (R06031, EC 2.4.1.69). Catalysed by galactoside 2-L-fucosyltransferase 1/2: FUT2, FUT1, 129500309.
- Type IIIH glycolipid <=> Type IIIA glycolipid. UDP-N-acetyl-D-galactosamine + Type IIIH glycolipid <=> UDP + Type IIIA glycolipid (R06197, EC 2.4.1.40). Catalysed by histo-blood group ABO system transferase: 129500148, 129523345.
- 20-HETE <=> Arachidonate. Arachidonate + [Reduced NADPH---hemoprotein reductase] + Oxygen <=> 20-HETE + [Oxidized NADPH---hemoprotein reductase] + H2O (R07041, EC 1.14.14.80). Catalysed by long-chain fatty acid omega-monooxygenase: 129521251.
- 11H-14,15-EETA <=> 15(S)-HPETE. 15(S)-HPETE <=> 11H-14,15-EETA (R07043, EC 1.14.14.1). Catalysed by cytochrome P450 family 2 subfamily J: 129497114.
- 15(S)-HPETE <=> Arachidonate. Arachidonate + Oxygen <=> 15(S)-HPETE (R01593, EC 1.13.11.33). Catalysed by arachidonate 15-lipoxygenase: ALOX15, 129497891; arachidonate 15-lipoxygenase (second type) / 8-lipoxygenase (S-type): ALOX15B.
- 15(S)-HPETE <=> (15S)-15-Hydroxy-5,8,11-cis-13-trans-eicosatetraenoate. 2 Glutathione + 15(S)-HPETE <=> Glutathione disulfide + (15S)-15-Hydroxy-5,8,11-cis-13-trans-eicosatetraenoate + H2O (R07035, EC 1.11.1.12). Catalysed by phospholipid-hydroperoxide glutathione peroxidase: GPX4.
- 15(S)-HPETE <=> 15H-11,12-EETA (R07042, EC 1.14.14.1). Catalysed by cytochrome P450 family 2 subfamily J: 129497114.
- 15H-11,12-EETA <=> 11,12,15-THETA. 15H-11,12-EETA + H2O <=> 11,12,15-THETA (R07044, EC 1.14.14.1). Catalysed by cytochrome P450 family 2 subfamily J: 129497114.
- 11H-14,15-EETA <=> 11,14,15-THETA. 11H-14,15-EETA + H2O <=> 11,14,15-THETA (R07045, EC 1.14.14.1). Catalysed by cytochrome P450 family 2 subfamily J: 129497114.
- 19(S)-HETE <=> Arachidonate. Arachidonate + [Reduced NADPH---hemoprotein reductase] + Oxygen <=> 19(S)-HETE + [Oxidized NADPH---hemoprotein reductase] + H2O (R07046, EC 1.14.14.1, 1.14.14.80, 1.14.14.-). Catalysed by cytochrome P450 family 2 subfamily E1: 129523248; cytochrome P450 family 2 subfamily J: 129497114; long-chain fatty acid omega-monooxygenase: 129521251.
- 9(10)-EpOME <=> Linoleate. Linoleate + Oxygen + NADPH + H+ <=> 9(10)-EpOME + NADP+ + H2O (R07055, EC 1.14.14.1, 1.14.14.-). Catalysed by cytochrome P450 family 1 subfamily A2: 129506143; cytochrome P450 family 2 subfamily E1: 129523248; cytochrome P450 family 2 subfamily J: 129497114; cytochrome P450 family 3 subfamily A: 129519424, 129519425, 129519426, 129519435.
- 12(13)-EpOME <=> Linoleate. Linoleate + Oxygen + NADPH + H+ <=> 12(13)-EpOME + NADP+ + H2O (R07056, EC 1.14.14.1, 1.14.14.-). Catalysed by cytochrome P450 family 1 subfamily A2: 129506143; cytochrome P450 family 2 subfamily E1: 129523248; cytochrome P450 family 2 subfamily J: 129497114; cytochrome P450 family 3 subfamily A: 129519424, 129519425, 129519426, 129519435.
- 1-(1-Alkenyl)-sn-glycero-3-phosphoethanolamine <=> O-1-Alk-1-enyl-2-acyl-sn-glycero-3-phosphoethanolamine. O-1-Alk-1-enyl-2-acyl-sn-glycero-3-phosphoethanolamine + H2O <=> 1-(1-Alkenyl)-sn-glycero-3-phosphoethanolamine + Carboxylate (R07379, EC 3.1.1.4). Catalysed by secretory phospholipase A2: PLA2G3, PLA2G1B, PLA2G12B, PLA2G2D, PLA2G5, PLA2G2C, PLA2G2F, 129514271, 129519852, PLA2G12A; phospholipase B1, membrane-associated: PLB1; cytosolic phospholipase A2: PLA2G4B, PLA2G4E, PLA2G4D, PLA2G4F, PLA2G4A; calcium-independent phospholipase A2: PLA2G6; HRAS-like suppressor 3: PLAAT3.
- 1-(1-Alkenyl)-sn-glycero-3-phosphoethanolamine <=> 1-(1-Alkenyl)-sn-glycerol. 1-(1-Alkenyl)-sn-glycero-3-phosphoethanolamine + H2O <=> 1-(1-Alkenyl)-sn-glycerol + Ethanolamine phosphate (R07380, EC 3.1.4.-). Catalysed by ectonucleotide pyrophosphatase/phosphodiesterase family member 6: ENPP6 (129503562).
- 1-(1-Alkenyl)-sn-glycero-3-phosphoethanolamine <=> 1-(1-Alkenyl)-sn-glycero-3-phosphate. 1-(1-Alkenyl)-sn-glycero-3-phosphoethanolamine + H2O <=> 1-(1-Alkenyl)-sn-glycero-3-phosphate + Ethanolamine (R07388, EC 3.1.4.39). Catalysed by ectonucleotide pyrophosphatase/phosphodiesterase family member 2: ENPP2 (129502546); lysophospholipase D: GDPD1 (129494233), GDPD3 (129520004).
- 4-Fluoromuconolactone <=> 2-Maleylacetate. 4-Fluoromuconolactone + H2O <=> 2-Maleylacetate + Hydrofluoric acid (R08121, EC 3.1.1.45). Catalysed by carboxymethylenebutenolidase: CMBL.
- 9-cis-Retinol <=> 9-cis-Retinal. 9-cis-Retinol + NAD+ <=> 9-cis-Retinal + NADH + H+ (R08382, EC 1.1.1.315). Catalysed by 11-cis-retinol dehydrogenase / 3alpha-hydroxysteroid dehydrogenase: RDH5.
- 9-cis-Retinal <=> 9-cis-Retinoic acid. 9-cis-Retinal + Oxygen + H2O <=> 9-cis-Retinoic acid + Hydrogen peroxide (R08384, EC 1.2.3.1). Catalysed by aldehyde oxidase: 129522687, 129522704, 129522777.
- 9-cis-Retinal <=> 9-cis-Retinoic acid. 9-cis-Retinal + NAD+ + H2O <=> 9-cis-Retinoic acid + NADH + H+ (R08385, EC 1.2.1.36). Catalysed by retinal dehydrogenase: ALDH1A1, ALDH1A2, ALDH1A3.
- 9-cis-Retinol <=> 9-cis-Retinal. 9-cis-Retinol + NADP+ <=> 9-cis-Retinal + NADPH + H+ (R08383, EC 1.1.1.-). Catalysed by dehydrogenase/reductase SDR family member 4: 129499567; retinol dehydrogenase 11: RDH11; retinol dehydrogenase 12: RDH12.
- 5alpha-Pregnane-3,20-dione <=> Allopregnanolone. 5alpha-Pregnane-3,20-dione + NADPH + H+ <=> Allopregnanolone + NADP+ (R08957, EC 1.1.1.213). Catalysed by aldo-keto reductase family 1 member C3: 129514265.
- Allopregnanolone <=> 5alpha-Pregnane-3alpha,17alpha-diol-20-one. Allopregnanolone + [Reduced NADPH---hemoprotein reductase] + Oxygen <=> 5alpha-Pregnane-3alpha,17alpha-diol-20-one + [Oxidized NADPH---hemoprotein reductase] + H2O (R13213, EC 1.14.14.19). Catalysed by steroid 17alpha-monooxygenase / 17alpha-hydroxyprogesterone deacetylase: 129493641.
- 5alpha-Pregnan-20alpha-ol-3-one <=> 5alpha-Pregnane-3alpha,20alpha-diol. 5alpha-Pregnan-20alpha-ol-3-one + NADPH + H+ <=> 5alpha-Pregnane-3alpha,20alpha-diol + NADP+ (R08960, EC 1.1.1.213). Catalysed by aldo-keto reductase family 1 member C3: 129514265.
- N-Acetyl-D-galactosamine <=> N-Acetyl-alpha-D-galactosamine 1-phosphate. N-Acetyl-D-galactosamine + ATP <=> N-Acetyl-alpha-D-galactosamine 1-phosphate + ADP (R08967, EC 2.7.1.157). Catalysed by N-acetylgalactosamine kinase: GALK2 (129506302).
- Links Long-chain acyl-CoA and CoA. Long-chain acyl-CoA + H2O <=> Long-chain fatty acid + CoA (R09450, EC 3.1.2.2). Catalysed by acyl-coenzyme A thioesterase 1/2/4: 129496023, ACOT4; acyl-coenzyme A thioesterase THEM4: THEM4 (129501433); acyl-coenzyme A thioesterase 7: ACOT7; acyl-coenzyme A thioesterase THEM5: THEM5 (129501432); acyl-coenzyme A thioesterase MBLAC2: MBLAC2 (129501620).
- Prostaglandin F2alpha <=> Prostaglandin H2. Thioredoxin + Prostaglandin H2 <=> Thioredoxin disulfide + Prostaglandin F2alpha (R09506, EC 1.11.1.20). Catalysed by prostamide/prostaglandin F2alpha synthase: PRXL2B (129497738).
- FADH2 <=> FAD. FAD + NADPH + H+ <=> FADH2 + NADP+ (R09520, EC 1.5.1.30). Catalysed by biliverdin reductase / flavin reductase: BLVRB.
- Phosphatidylinositol-3,4,5-trisphosphate <=> 1-Phosphatidyl-1D-myo-inositol 3,4-bisphosphate. Phosphatidylinositol-3,4,5-trisphosphate + H2O <=> 1-Phosphatidyl-1D-myo-inositol 3,4-bisphosphate + Orthophosphate (R09827, EC 3.1.3.36, 3.1.3.86). Catalysed by inositol polyphosphate 5-phosphatase INPP5B/F: OCRL, INPP5B; phosphatidylinositol-3,4,5-trisphosphate 5-phosphatase 1: INPP5D (129493956); phosphatidylinositol-3,4,5-trisphosphate 5-phosphatase 2: INPPL1 (129506744); inositol polyphosphate 5-phosphatase INPP5E: INPP5E; synaptojanin: SYNJ2, SYNJ1.
- Leukotriene C4 <=> Leukotriene D4. Leukotriene C4 + H2O <=> Leukotriene D4 + L-Glutamate (R09875, EC 3.4.19.14). Catalysed by gamma-glutamyltranspeptidase / glutathione hydrolase / leukotriene-C4 hydrolase: GGT1, GGT5.
- 2,3-Epoxymenaquinone <=> Menaquinol. 2,3-Epoxymenaquinone + Gla protein + H2O <=> Menaquinol + Gla protein precursor + CO2 + Oxygen (R09991, EC 4.1.1.90). Catalysed by vitamin K-dependent gamma-carboxylase: GGCX.
- 2,3-Epoxymenaquinone <=> Menaquinone. 2,3-Epoxymenaquinone + Dithiothreitol <=> Menaquinone + Oxidized dithiothreitol + H2O (R09992, EC 1.17.4.4). Catalysed by vitamin-K-epoxide reductase (warfarin-sensitive): VKORC1, VKORC1L1.
- Linamarin <=> Acetone cyanohydrin. Linamarin + H2O <=> Acetone cyanohydrin + beta-D-Glucose (R10040, EC 3.2.1.21). Catalysed by beta-glucosidase: 129510083.
- N-Acetylaspartylglutamylglutamate <=> N-Acetylaspartylglutamate. N-Acetylaspartylglutamylglutamate + H2O <=> N-Acetylaspartylglutamate + L-Glutamate (R10688, EC 3.4.17.21). Catalysed by glutamate carboxypeptidase II (folate hydrolase 1): FOLH1 (129506820).
- N-Acetylaspartylglutamate <=> N-Acetyl-L-aspartate. ATP + N-Acetyl-L-aspartate + L-Glutamate <=> ADP + Orthophosphate + N-Acetylaspartylglutamate (R10678, EC 6.3.2.41, 6.3.2.42). Catalysed by beta-citrylglutamate/N-acetylaspartylglutamate synthase: RIMKLB; N-acetylaspartylglutamate/N-acetylaspartylglutamylglutamate synthase: RIMKLA (129520538).

The pathway described above: Metabolic pathways - Nyctereutes procyonoides (raccoon dog)
KEGG pathway npo01100
